One subsystem of SRR9275142.asm1 (Gibbons-Lab/2021_microbiome_course_data), a genome-scale metabolic model of an organism or community that the file does not name: 16 reactions and 19 genes.
The model file names no subsystems; reactions are grouped by the subsystem or pathway that their identifiers have in BiGG, VMH, KEGG or MetaCyc, so a group may be only a fragment of its pathway.

1. Aspartate kinase, EC 2.7.2.4
   L-Aspartate + ATP ⇌ 4-Phospho-L-aspartate + ADP  (cytosol)
   Genes: k141_10_32 or k141_38_153

2. Aspartate-semialdehyde dehydrogenase, EC 1.2.1.11
   L-Aspartate 4-semialdehyde + NADP+ + Phosphate ⇌ 4-Phospho-L-aspartate + H+ + NADPH  (cytosol)
   Genes: k141_38_151

3. L-allo-threonine dehydrogenase, EC 1.1.1.381
   L-Allo-threonine + NADP+ ⇌ L-2-Amino-3-oxobutanoate + H+ + NADPH  (cytosol)

4. Homoserine dehydrogenase (NADPH), EC 1.1.1.3
   L-Homoserine + NADP+ ⇌ L-Aspartate 4-semialdehyde + H+ + NADPH  (cytosol)
   Genes: k141_38_153 or k141_48_11

5. Dihydrodipicolinate synthase
   L-Aspartate 4-semialdehyde + Pyruvate → 2,3-Dihydrodipicolinate + 2 H2O + H+  (cytosol)
   Genes: k141_32_25

6. Dihydrodipicolinate reductase (NADPH), EC 1.3.1.26
   2,3-Dihydrodipicolinate + H+ + NADPH → NADP+ + 2,3,4,5-Tetrahydrodipicolinate  (cytosol)
   Genes: k141_32_26

7. Tetrahydrodipicolinate succinylase, EC 2.3.1.117
   H2O + Succinyl-CoA + 2,3,4,5-Tetrahydrodipicolinate → CoA + N-Succinyl-2-L-amino-6-oxoheptanedioate  (cytosol)
   Genes: k141_43_70

8. Succinyldiaminopimelate transaminase, EC 2.6.1.17
   2-Oxoglutarate + N-Succinyl-LL-2,6-diaminoheptanedioate ⇌ L-Glutamate + N-Succinyl-2-L-amino-6-oxoheptanedioate  (cytosol)
   Genes: k141_0_5 or k141_21_110 or k141_36_17 or k141_49_13

9. Homoserine kinase, EC 2.7.1.39
   ATP + L-Homoserine → ADP + H+ + O-Phospho-L-homoserine  (cytosol)
   Genes: k141_48_10

10. Threonine synthase, EC 4.2.3.1
   H2O + O-Phospho-L-homoserine → Phosphate + L-Threonine  (cytosol)
   Genes: k141_21_137

11. Threonine aldolase, EC 4.1.2.48, 4.1.2.5
   L-Threonine → Acetaldehyde + Glycine  (cytosol)
   Genes: k141_21_138 or k141_21_71

12. Succinyl-diaminopimelate desuccinylase, EC 3.5.1.18
   H2O + N-Succinyl-LL-2,6-diaminoheptanedioate → LL-2,6-Diaminoheptanedioate + Succinate  (cytosol)
   Genes: k141_48_2

13. Diaminopimelate epimerase, EC 5.1.1.7
   LL-2,6-Diaminoheptanedioate ⇌ Meso-2,6-Diaminoheptanedioate  (cytosol)
   Genes: k141_39_98

14. Diaminopimelate decarboxylase, EC 4.1.1.20
   Meso-2,6-Diaminoheptanedioate + H+ → CO2 + L-Lysine  (cytosol)
   Genes: k141_48_12

15. Lysine decarboxylase, EC 4.1.1.18
   H+ + L-Lysine → 1,5-Diaminopentane + CO2  (cytosol)
   Genes: k141_17_25

16. L-allo-Threonine Aldolase
   L-Allo-threonine → Acetaldehyde + Glycine  (cytosol)
   Genes: k141_21_138

Subsystem: Threonine and Lysine Metabolism